264.27 (emmamglass/PATHGENN): Thiamine metabolism
Organism: Francisella tularensis subsp. novicida
9 reactions and 7 genes.
The model file names no subsystems; reactions are grouped by the subsystem or pathway that their identifiers have in BiGG, VMH, KEGG or MetaCyc, so a group may be only a fragment of its pathway.
Gene identifiers with a prefix, such as fmi:F0R74_04565, appear to be sequence matches in KEGG and can belong to other species.

1. glycine oxidase, EC 1.4.3.19
   Glycine => Iminoglycine + 2 H+  (cytosol)
   Genes: fmi:F0R74_04565

2. 1-Deoxy-D-Xylulose-5-Phosphate Synthase, EC 2.2.1.7
   Pyruvate + H+ + Glyceraldehyde3-phosphate => CO2 + 1-deoxy-D-xylulose5-phosphate  (cytosol)
   Genes: ftn:FTN_0896

3. Hydroxyethylthiazole Kinase, EC 2.7.1.50
   4-Methyl-5--2-hydroxyethyl-thiazole + ATP <=> 4-Methyl-5--2-phosphoethyl-thiazole + ADP + H+  (cytosol)
   Genes: lol:LACOL_1642

4. Tmp-Ppase, EC 2.5.1.3
   H+ + 4-Methyl-5--2-phosphoethyl-thiazole + 4-Amino-2-methyl-5-diphosphomethylpyrimidine <=> Thiamine phosphate + PPi  (cytosol)
   Genes: fcn:FN3523_1213

5. Rxnqt-4191.D, EC 3.1.3.-, 3.1.3.100, 3.1.3.2
   H2O + Thiamine phosphate => Thiamin + Phosphate + H+  (cytosol)
   Genes: psuu:Psuf_007680 or fcf:FNFX1_0564

6. Thiamine Pyrophosphokinase, EC 2.7.6.2
   ATP + Thiamin <=> AMP + TPP + H+  (cytosol)
   Genes: ftu:FTT_1316c

7. Thiamin Diphosphate Phosphohydrolase, EC 3.6.1.15
   H2O + TPP <=> Phosphate + H+ + Thiamine phosphate  (cytosol)
   Genes: psuu:Psuf_007680 or fcf:FNFX1_0564

8. Hydroxymethylpyrimidine Kinase (Phosphorylating), EC 2.7.1.49
   Toxopyrimidine + ATP <=> ADP + H+ + 4-Amino-5-phosphomethyl-2-methylpyrimidine  (cytosol)
   Genes: fcn:FN3523_1213

9. Hydroxymethylpyrimidine Phosphokinase, EC 2.7.4.7
   4-Amino-5-phosphomethyl-2-methylpyrimidine + ATP <=> 4-Amino-2-methyl-5-diphosphomethylpyrimidine + ADP  (cytosol)
   Genes: fcn:FN3523_1213